Glycerophospholipid metabolism in Cronobacter sakazakii 696
Subsystem of AGORA2 Cronobacter sakazakii 696, a genome-scale metabolic model of Cronobacter sakazakii 696, version 2.01. It holds 150 reactions and 50 genes.

reaction | equation | compartment | EC | gene rule | PMID
AAGPH: 2-Acyl-1-(1-alkenyl)-sn-glycero-3-phosphate hydrolase | 2-Acyl-1-(1-Alkenyl)-Sn-Glycero-3-Phosphate + Water <-> 1-Alkenyl-2-acylglycerol + 2 proton + hydrogenphosphate | cytosol | - | otsB | -
AGPAT: Acetyl-CoA:1-alkyl-sn-glycero-3-phosphate 2-O-acetyltransferase | 1-alkyl-sn-glycerol 3-phosphate(1-) + Acetyl-CoA + proton <-> 2-Acetyl-1-alkyl-sn-glycero-3-phosphate + Coenzyme A | cytosol | - | WP_071989957.1 or BN128_RS07520 | -
AIHPDCOATA: 14-methyl-hexa-decanoyl-ACP[acyl-carrier-protein] transferase | 14-methyl-hexa-decanoyl-ACP + Coenzyme A <-> acyl carrier protein + fa12coa,Anteiso-C17:0 CoA Anteisoheptadecanoyl-CoA | cytosol | 2.3.1.180 | BN128_RS07080 or fabD | -
2MBCOATA: 2-methylbutanoyl-CoA[acyl-carrier-protein] transferase | 2-methylbutanoyl-CoA(4-) + acyl carrier protein <-> 2-methylbutanoyl-ACP,2-methylbutyryl-ACP + Coenzyme A | cytosol | 2.3.1.180 | BN128_RS07080 or fabD | -
AIPDCOATA: 12-methyl-tetra-decanoyl-ACP[acyl-carrier-protein] transferase | 12-methyl-tetra-decanoyl-ACP + Coenzyme A <-> acyl carrier protein + fa4coa,Anteiso-C15:0 CoA Anteisopentadecanoyl-CoA | cytosol | 2.3.1.180 | fabD or BN128_RS07080 | -
IBCOATA: 2-methylpropionyl-CoA[acyl-carrier-protein] transferase | acyl carrier protein + isobutyryl-CoA(4-) <-> 2-methylpropionyl-ACP,isobutyryl-ACP + Coenzyme A | cytosol | 2.3.1.180 | fabD or BN128_RS07080 | -
IHDCOATA: 14-methyl-pentadecanoyl-ACP[acyl-carrier-protein] transferase | 14-methyl-pentadecanoyl-ACP + Coenzyme A <-> acyl carrier protein + fa6coa,Iso-C16:0 CoA Isohexadecanoyl-CoA | cytosol | 2.3.1.180 | fabD or BN128_RS07080 | -
IHPDCOATA: 15-methyl-hexa-decanoyl-ACP[acyl-carrier-protein] transferase | 15-methyl-hexa-decanoyl-ACP + Coenzyme A <-> acyl carrier protein + fa11coa, Iso-C17:0 CoA Isoheptadecanoyl-CoA | cytosol | 2.3.1.180 | fabD or BN128_RS07080 | -
IPDCOATA: 13-methyl-tetra-decanoyl-ACP[acyl-carrier-protein] transferase | 13-methyl-tetra-decanoyl-ACP + Coenzyme A <-> acyl carrier protein + fa3coa,Iso-C15:0 CoA Isopentadecanoyl-CoA | cytosol | 2.3.1.180 | fabD or BN128_RS07080 | -
ITDCOATA: 12-methyl-tridecanoyl-ACP[acyl-carrier-protein] transferase | 12-methyl-tridecanoyl-ACP + Coenzyme A <-> acyl carrier protein + fa1coa,Iso-C14:0 CoA Isotetradecanoyl-CoA | cytosol | 2.3.1.180 | fabD or BN128_RS07080 | -
IVCOATA: 3-methylbutanoyl-CoA[acyl-carrier-protein] transferase | acyl carrier protein + Isovaleryl-CoA <-> 3-methylbutanoyl-ACP,isovaleryl-ACP + Coenzyme A | cytosol | 2.3.1.180 | fabD or BN128_RS07080 | -
PMTCOATA: hexadecanoyl-ACP[acyl-carrier-protein] transferase | Coenzyme A + Palmitoyl-ACP (n-C16:0ACP) <-> acyl carrier protein + Palmitoyl-CoA (n-C16:0CoA) | cytosol | 2.3.1.180 | BN128_RS07080 or fabD | -
STCOATA: stearyl-ACP[acyl-carrier-protein] transferase | Coenzyme A + Octadecanoyl-ACP (n-C18:0ACP) <-> acyl carrier protein + Stearoyl-CoA (n-C18:0CoA) | cytosol | 2.3.1.180 | fabD or BN128_RS07080 | -
TDCOATA: tetradecanoyl-ACP[acyl-carrier-protein] transferase | Coenzyme A + Myristoyl-ACP (n-C14:0ACP) <-> acyl carrier protein + Tetradecanoyl-CoA (n-C14:0CoA) | cytosol | 2.3.1.180 | BN128_RS07080 or fabD | -
ACOAAGPAT140: myristoyl-1-acylglycerol-3-phosphate O-acyltransferase | 1-tetradecanoyl-sn-glycerol 3-phosphate + Tetradecanoyl-CoA (n-C14:0CoA) -> Coenzyme A + 1,2-ditetradecanoyl-sn-glycerol 3-phosphate | cytosol | 2.3.1.51 | BN128_RS16470 or WP_007870801.1 | -
DASYN140: CDP-diacylglycerol synthetase (n-C14:0) | CTP + proton + 1,2-ditetradecanoyl-sn-glycerol 3-phosphate -> CDP-1,2-ditetradecanoylglycerol + Diphosphate | cytosol | 2.7.7.41 | BN128_RS01315 or cdsA | -
CDAPPA140: CDP-Diacylglycerol pyrophostatase (n-C14:0) | CDP-1,2-ditetradecanoylglycerol + Water -> CMP + 2 proton + 1,2-ditetradecanoyl-sn-glycerol 3-phosphate | cytosol | 3.6.1.26 | BN128_RS07715 | -
PGSA140: Phosphatidylglycerol synthase (n-C14:0) | CDP-1,2-ditetradecanoylglycerol + Glycerol 3-phosphate -> CMP + proton + Phosphatidylglycerophosphate (ditetradecanoyl, n-C14:0) | cytosol | 2.7.8.5 | BN128_RS11895 or pgsA | -
PGPP140: phosphatidylglycerol phosphate phosphatase (n-C14:0) | Water + Phosphatidylglycerophosphate (ditetradecanoyl, n-C14:0) -> Phosphatidylglycerol (ditetradecanoyl, n-C14:0) + hydrogenphosphate | cytosol | 3.1.3.27 | (BN128_RS03065 or pgpA) or (BN128_RS10460 or pgpB) | -
CLPNS140: myristoyl-cardiolipin synthase | 2 Phosphatidylglycerol (ditetradecanoyl, n-C14:0) <-> cardiolipin (tetratetradecanoyl, n-C14:0) + Glycerol | cytosol | 2.7.8.- | BN128_RS10600 or BN128_RS04720 | -
CLPNS160: palmitoyl-cardiolipin synthase | 2 Phosphatidylglycerol (dihexadecanoyl, n-C16:0) <-> cardiolipin (tetrahexadecanoyl, n-C16:0) + Glycerol | cytosol | 2.7.8.- | BN128_RS04720 or BN128_RS10600 | -
CLPNS180: stearoyl-cardiolipin synthase | 2 Phosphatidylglycerol (dioctadecanoyl, n-C18:0) <-> cardiolipin (tetraoctadecanoyl, n-C18:0) + Glycerol | cytosol | 2.7.8.- | BN128_RS04720 or BN128_RS10600 | -
CLPNSAI15: anteisopentadecanoyl-cardiolipin synthase | 2 Phosphatidylglycerol (12-methyl-tetradecanoyl, anteiso-C15) <-> cardiolipin (12-methyl-tetradecanoyl, anteiso-C15) + Glycerol | cytosol | 2.7.8.- | BN128_RS04720 or BN128_RS10600 | -
CLPNSAI17: anteisoheptadecanoyl-cardiolipin synthase | 2 Phosphatidylglycerol (14-methyl-hexadecanoyl, anteiso-C17) <-> cardiolipin (14-methyl-hexadecanoyl, anteiso-C17) + Glycerol | cytosol | 2.7.8.- | BN128_RS04720 or BN128_RS10600 | -
CLPNSI14: isotetradecanoyl-cardiolipin synthase | 2 Phosphatidylglycerol (12-methyltridecanoyl, iso-C14) <-> cardiolipin (12-methyl-tridecanoyl, iso-C14) + Glycerol | cytosol | 2.7.8.- | BN128_RS10600 or BN128_RS04720 | -
CLPNSI15: isopentadecanoyl-cardiolipin synthase | 2 Phosphatidylglycerol (13-methyltetradecanoyl, iso-C15) <-> cardiolipin (13-methyl-tetradecanoyl, iso-C15) + Glycerol | cytosol | 2.7.8.- | BN128_RS10600 or BN128_RS04720 | -
CLPNSI16: isohexadecanoyl-cardiolipin synthase | 2 Phosphatidylglycerol (14-methylpentadecanoyl, iso-C16) <-> cardiolipin (14-methyl-pentadecanoyl, iso-C16) + Glycerol | cytosol | 2.7.8.- | BN128_RS10600 or BN128_RS04720 | -
CLPNSI17: isoheptadecanoyl-cardiolipin synthase | 2 Phosphatidylglycerol (15-methyl-hexadecanoyl, iso-C17) <-> cardiolipin (15-methyl-hexadecanoyl, iso-C17) + Glycerol | cytosol | 2.7.8.- | BN128_RS10600 or BN128_RS04720 | -
GLYCDx: Glycerol dehydrogenase | Glycerol + Nicotinamide adenine dinucleotide -> glycerone + proton + Nicotinamide adenine dinucleotide - reduced | cytosol | 1.1.1.6 | (BN128_RS14230 or BN128_RS25830) or (BN128_RS25830 or BN128_RS14230) | -
GLYK: Glycerol Kinase | ATP + Glycerol -> ADP + Glycerol 3-phosphate + proton | cytosol | 2.7.1.30 | - | -
G3PAT120: glycerol-3-phosphate acyltransferase (C12:0) | Dodecanoyl-ACP (n-C12:0ACP) + Glycerol 3-phosphate -> 1-acyl-sn-glycerol 3-phosphate(2-) + acyl carrier protein | cytosol | 2.3.1.15 | (plsY or BN128_RS17955) or (unknown gene and BN128_RS16590) | -
AGPAT120: 1-tetradecanoyl-sn-glycerol 3-phosphate O-acyltransferase (n-C12:0) | 1-acyl-sn-glycerol 3-phosphate(2-) + Dodecanoyl-ACP (n-C12:0ACP) -> acyl carrier protein + 1,2-didodecanoyl-sn-glycerol 3-phosphate | cytosol | 2.3.1.51 | WP_007870801.1 or BN128_RS16470 | -
DASYN120: CDP-diacylglycerol synthetase (n-C12:0) | CTP + proton + 1,2-didodecanoyl-sn-glycerol 3-phosphate -> CDP-1,2-didodecanoylglycerol + Diphosphate | cytosol | 2.7.7.41 | BN128_RS01315 or cdsA | -
CDAPPA120: CDP-Diacylglycerol pyrophostatase (n-C12:0) | CDP-1,2-didodecanoylglycerol + Water -> CMP + 2 proton + 1,2-didodecanoyl-sn-glycerol 3-phosphate | cytosol | 3.6.1.26 | BN128_RS07715 | -
PGSA120: Phosphatidylglycerol synthase (n-C12:0) | CDP-1,2-didodecanoylglycerol + Glycerol 3-phosphate -> CMP + proton + Phosphatidylglycerophosphate (didodecanoyl, n-C12:0) | cytosol | 2.7.8.5 | pgsA or BN128_RS11895 | -
PGPP120: phosphatidylglycerol phosphate phosphatase (n-C14:0) | Water + Phosphatidylglycerophosphate (didodecanoyl, n-C12:0) -> Phosphatidylglycerol (didodecanoyl, n-C12:0) + hydrogenphosphate | cytosol | 3.1.3.27 | (BN128_RS03065 or pgpA) or (BN128_RS10460 or pgpB) | -
PSSA120: Phosphatidylserine syntase (n-C12:0) | CDP-1,2-didodecanoylglycerol + L-serine -> CMP + proton + phosphatidylserine (didodecanoyl, n-C12:0) | cytosol | 2.7.8.8 | BN128_RS14910 | -
G3PAT140: glycerol-3-phosphate acyltransferase (C14:0) | Glycerol 3-phosphate + Myristoyl-ACP (n-C14:0ACP) -> 1-tetradecanoyl-sn-glycerol 3-phosphate + acyl carrier protein | cytosol | 2.3.1.15 | (plsY or BN128_RS17955) or (unknown gene and BN128_RS16590) | -
AGPAT140: 1-tetradecanoyl-sn-glycerol 3-phosphate O-acyltransferase (n-C14:0) | 1-tetradecanoyl-sn-glycerol 3-phosphate + Myristoyl-ACP (n-C14:0ACP) -> acyl carrier protein + 1,2-ditetradecanoyl-sn-glycerol 3-phosphate | cytosol | 2.3.1.51 | BN128_RS16470 or WP_007870801.1 | -
G3PAT141: glycerol-3-phosphate acyltransferase (C14:1) | Glycerol 3-phosphate + cis-tetradec-7-enoyl-[acyl-carrier protein] (n-C14:1) -> 1-tetradec-7-enoyl-sn-glycerol 3-phosphate + acyl carrier protein | cytosol | 2.3.1.15 | (plsY or BN128_RS17955) or (unknown gene and BN128_RS16590) | -
AGPAT141: 1-tetradec-7-enoyl-sn-glycerol 3-phosphate O-acyltransferase (n-C14:1) | 1-tetradec-7-enoyl-sn-glycerol 3-phosphate + cis-tetradec-7-enoyl-[acyl-carrier protein] (n-C14:1) -> acyl carrier protein + 1,2-ditetradec-7-enoyl-sn-glycerol 3-phosphate | cytosol | 2.3.1.51 | WP_007870801.1 or BN128_RS16470 | -
DASYN141: CDP-diacylglycerol synthetase (n-C14:1) | CTP + proton + 1,2-ditetradec-7-enoyl-sn-glycerol 3-phosphate -> CDP-1,2-ditetradec-7-enoylglycerol + Diphosphate | cytosol | 2.7.7.41 | BN128_RS01315 or cdsA | -
CDAPPA141: CDP-Diacylglycerol pyrophostatase (n-C14:1) | CDP-1,2-ditetradec-7-enoylglycerol + Water -> CMP + 2 proton + 1,2-ditetradec-7-enoyl-sn-glycerol 3-phosphate | cytosol | 3.6.1.26 | BN128_RS07715 | -
PGSA141: Phosphatidylglycerol synthase (n-C14:1) | CDP-1,2-ditetradec-7-enoylglycerol + Glycerol 3-phosphate -> CMP + proton + Phosphatidylglycerophosphate (ditetradec-7-enoyl, n-C14:1) | cytosol | 2.7.8.5 | pgsA or BN128_RS11895 | -
PGPP141: phosphatidylglycerol phosphate phosphatase (n-C14:1) | Water + Phosphatidylglycerophosphate (ditetradec-7-enoyl, n-C14:1) -> Phosphatidylglycerol (ditetradec-7-enoyl, n-C14:1) + hydrogenphosphate | cytosol | 3.1.3.27 | (pgpA or BN128_RS03065) or (BN128_RS10460 or pgpB) | -
PSSA141: Phosphatidylserine syntase (n-C14:1) | CDP-1,2-ditetradec-7-enoylglycerol + L-serine -> CMP + proton + phosphatidylserine (ditetradec-7-enoyl, n-C14:1) | cytosol | 2.7.8.8 | BN128_RS14910 | -
G3PAT160: glycerol-3-phosphate acyltransferase (C16:0) | Glycerol 3-phosphate + Palmitoyl-ACP (n-C16:0ACP) -> 1-hexadecanoyl-sn-glycerol 3-phosphate + acyl carrier protein | cytosol | 2.3.1.15 | (BN128_RS17955 or plsY) or (BN128_RS16590 and unknown gene) | -
ACOAAGPAT160: palmitoyl-1-acylglycerol-3-phosphate O-acyltransferase | 1-hexadecanoyl-sn-glycerol 3-phosphate + Palmitoyl-CoA (n-C16:0CoA) -> Coenzyme A + 1,2-dihexadecanoyl-sn-glycerol 3-phosphate | cytosol | 2.3.1.51 | BN128_RS16470 or WP_007870801.1 | -
DASYN160: CDP-diacylglycerol synthetase (n-C16:0) | CTP + proton + 1,2-dihexadecanoyl-sn-glycerol 3-phosphate -> CDP-1,2-dihexadecanoylglycerol + Diphosphate | cytosol | 2.7.7.41 | BN128_RS01315 or cdsA | -
CDAPPA160: CDP-Diacylglycerol pyrophostatase (n-C16:0) | CDP-1,2-dihexadecanoylglycerol + Water -> CMP + 2 proton + 1,2-dihexadecanoyl-sn-glycerol 3-phosphate | cytosol | 3.6.1.26 | BN128_RS07715 | -
PGSA160: Phosphatidylglycerol synthase (n-C16:0) | CDP-1,2-dihexadecanoylglycerol + Glycerol 3-phosphate -> CMP + proton + Phosphatidylglycerophosphate (dihexadecanoyl, n-C16:0) | cytosol | 2.7.8.5 | pgsA or BN128_RS11895 | -
PGPP160: phosphatidylglycerol phosphate phosphatase (n-C16:0) | Water + Phosphatidylglycerophosphate (dihexadecanoyl, n-C16:0) -> Phosphatidylglycerol (dihexadecanoyl, n-C16:0) + hydrogenphosphate | cytosol | 3.1.3.27 | (pgpA or BN128_RS03065) or (pgpB or BN128_RS10460) | -
PSSA160: Phosphatidylserine syntase (n-C16:0) | CDP-1,2-dihexadecanoylglycerol + L-serine -> CMP + proton + phosphatidylserine (dihexadecanoyl, n-C16:0) | cytosol | 2.7.8.8 | BN128_RS14910 | -
AGPAT160: 1-hexadecanoyl-sn-glycerol 3-phosphate O-acyltransferase (n-C16:0) | 1-hexadecanoyl-sn-glycerol 3-phosphate + Palmitoyl-ACP (n-C16:0ACP) -> acyl carrier protein + 1,2-dihexadecanoyl-sn-glycerol 3-phosphate | cytosol | 2.3.1.51 | WP_007870801.1 or BN128_RS16470 | -
G3PAT161: glycerol-3-phosphate acyltransferase (C16:1) | Glycerol 3-phosphate + cis-hexadec-9-enoyl-[acyl-carrier protein] (n-C16:1) -> 1-hexadec-9-enoyl-sn-glycerol 3-phosphate + acyl carrier protein | cytosol | 2.3.1.15 | (BN128_RS17955 or plsY) or (unknown gene and BN128_RS16590) | -
AGPAT161: 1-hexadec-7-enoyl-sn-glycerol 3-phosphate O-acyltransferase (n-C16:1) | 1-hexadec-9-enoyl-sn-glycerol 3-phosphate + cis-hexadec-9-enoyl-[acyl-carrier protein] (n-C16:1) -> acyl carrier protein + 1,2-dihexadec-9-enoyl-sn-glycerol 3-phosphate | cytosol | 2.3.1.51 | WP_007870801.1 or BN128_RS16470 | -
DASYN161: CDP-diacylglycerol synthetase (n-C16:1) | CTP + proton + 1,2-dihexadec-9-enoyl-sn-glycerol 3-phosphate -> CDP-1,2-dihexadec-9-enoylglycerol + Diphosphate | cytosol | 2.7.7.41 | cdsA or BN128_RS01315 | -
CDAPPA161: CDP-Diacylglycerol pyrophostatase (n-C16:1) | CDP-1,2-dihexadec-9-enoylglycerol + Water -> CMP + 2 proton + 1,2-dihexadec-9-enoyl-sn-glycerol 3-phosphate | cytosol | 3.6.1.26 | BN128_RS07715 | -
PGSA161: Phosphatidylglycerol synthase (n-C16:1) | CDP-1,2-dihexadec-9-enoylglycerol + Glycerol 3-phosphate -> CMP + proton + Phosphatidylglycerophosphate (dihexadec-9-enoyl, n-C16:1) | cytosol | 2.7.8.5 | BN128_RS11895 or pgsA | -
PGPP161: phosphatidylglycerol phosphate phosphatase (n-C16:1) | Water + Phosphatidylglycerophosphate (dihexadec-9-enoyl, n-C16:1) -> Phosphatidylglycerol (dihexadec-9-enoyl, n-C16:1) + hydrogenphosphate | cytosol | 3.1.3.27 | (pgpA or BN128_RS03065) or (BN128_RS10460 or pgpB) | -
PSSA161: Phosphatidylserine syntase (n-C16:1) | CDP-1,2-dihexadec-9-enoylglycerol + L-serine -> CMP + proton + phosphatidylserine (dihexadec-9-enoyl, n-C16:1) | cytosol | 2.7.8.8 | BN128_RS14910 | -
G3PAT180: glycerol-3-phosphate acyltransferase (C18:0) | Glycerol 3-phosphate + Octadecanoyl-ACP (n-C18:0ACP) -> 1-octadecanoyl-sn-glycerol 3-phosphate + acyl carrier protein | cytosol | 2.3.1.15 | (BN128_RS17955 or plsY) or (BN128_RS16590 and unknown gene) | -
ACOAAGPAT180: stearoyl-1-acylglycerol-3-phosphate O-acyltransferase | 1-octadecanoyl-sn-glycerol 3-phosphate + Stearoyl-CoA (n-C18:0CoA) -> Coenzyme A + 1,2-dioctadecanoyl-sn-glycerol 3-phosphate | cytosol | 2.3.1.51 | BN128_RS16470 or WP_007870801.1 | -
DASYN180: CDP-diacylglycerol synthetase (n-C18:0) | CTP + proton + 1,2-dioctadecanoyl-sn-glycerol 3-phosphate -> CDP-1,2-dioctadecanoylglycerol + Diphosphate | cytosol | 2.7.7.41 | cdsA or BN128_RS01315 | -
CDAPPA180: CDP-Diacylglycerol pyrophostatase (n-C18:0) | CDP-1,2-dioctadecanoylglycerol + Water -> CMP + 2 proton + 1,2-dioctadecanoyl-sn-glycerol 3-phosphate | cytosol | 3.6.1.26 | BN128_RS07715 | -
PGSA180: Phosphatidylglycerol synthase (n-C18:0) | CDP-1,2-dioctadecanoylglycerol + Glycerol 3-phosphate -> CMP + proton + Phosphatidylglycerophosphate (dioctadecanoyl, n-C18:0) | cytosol | 2.7.8.5 | BN128_RS11895 or pgsA | -
PGPP180: phosphatidylglycerol phosphate phosphatase (n-C18:0) | Water + Phosphatidylglycerophosphate (dioctadecanoyl, n-C18:0) -> Phosphatidylglycerol (dioctadecanoyl, n-C18:0) + hydrogenphosphate | cytosol | 3.1.3.27 | (BN128_RS03065 or pgpA) or (BN128_RS10460 or pgpB) | -
PSSA180: Phosphatidylserine syntase (n-C18:0) | CDP-1,2-dioctadecanoylglycerol + L-serine -> CMP + proton + phosphatidylserine (dioctadecanoyl, n-C18:0) | cytosol | 2.7.8.8 | BN128_RS14910 | -
PSD180: Phosphatidylserine decarboxylase (n-C18:0) | proton + phosphatidylserine (dioctadecanoyl, n-C18:0) -> Carbon dioxide + phosphatidylethanolamine (dioctadecanoyl, n-C18:0) | cytosol | 4.1.1.65 | - | -
AGPAT180: 1-octadecanoyl-sn-glycerol 3-phosphate O-acyltransferase (n-C18:0) | 1-octadecanoyl-sn-glycerol 3-phosphate + Octadecanoyl-ACP (n-C18:0ACP) -> acyl carrier protein + 1,2-dioctadecanoyl-sn-glycerol 3-phosphate | cytosol | 2.3.1.51 | WP_007870801.1 or BN128_RS16470 | -
G3PAT181: glycerol-3-phosphate acyltransferase (C18:1) | Glycerol 3-phosphate + cis-octadec-11-enoyl-[acyl-carrier protein] (n-C18:1) -> 1-octadec-11-enoyl-sn-glycerol 3-phosphate + acyl carrier protein | cytosol | 2.3.1.15 | (plsY or BN128_RS17955) or (unknown gene and BN128_RS16590) | -
AGPAT181: 1-octadec-7-enoyl-sn-glycerol 3-phosphate O-acyltransferase (n-C18:1) | 1-octadec-11-enoyl-sn-glycerol 3-phosphate + cis-octadec-11-enoyl-[acyl-carrier protein] (n-C18:1) -> acyl carrier protein + 1,2-dioctadec-11-enoyl-sn-glycerol 3-phosphate | cytosol | 2.3.1.51 | WP_007870801.1 or BN128_RS16470 | -
DASYN181: CDP-diacylglycerol synthetase (n-C18:1) | CTP + proton + 1,2-dioctadec-11-enoyl-sn-glycerol 3-phosphate -> CDP-1,2-dioctadec-11-enoylglycerol + Diphosphate | cytosol | 2.7.7.41 | BN128_RS01315 or cdsA | -
CDAPPA181: CDP-Diacylglycerol pyrophostatase (n-C18:1) | CDP-1,2-dioctadec-11-enoylglycerol + Water -> CMP + 2 proton + 1,2-dioctadec-11-enoyl-sn-glycerol 3-phosphate | cytosol | 3.6.1.26 | BN128_RS07715 | -
PGSA181: Phosphatidylglycerol synthase (n-C18:1) | CDP-1,2-dioctadec-11-enoylglycerol + Glycerol 3-phosphate -> CMP + proton + Phosphatidylglycerophosphate (dioctadec-11-enoyl, n-C18:1) | cytosol | 2.7.8.5 | BN128_RS11895 or pgsA | -
PGPP181: phosphatidylglycerol phosphate phosphatase (n-C18:1) | Water + Phosphatidylglycerophosphate (dioctadec-11-enoyl, n-C18:1) -> Phosphatidylglycerol (dioctadec-11-enoyl, n-C18:1) + hydrogenphosphate | cytosol | 3.1.3.27 | (pgpA or BN128_RS03065) or (BN128_RS10460 or pgpB) | -
PSSA181: Phosphatidylserine syntase (n-C18:1) | CDP-1,2-dioctadec-11-enoylglycerol + L-serine -> CMP + proton + phosphatidylserine (dioctadec-11-enoyl, n-C18:1) | cytosol | 2.7.8.8 | BN128_RS14910 | -
G3PATAI15: anteisopentadecanoyl-glycerol-3-phosphate O-acyltransferase | fa4coa,Anteiso-C15:0 CoA Anteisopentadecanoyl-CoA + Glycerol 3-phosphate + proton -> 1-anteisopentadecanoyl-sn-glycerol 3-phosphate (12-methyl-tetradecanoyl, anteiso-C15) + Coenzyme A | cytosol | 2.3.1.15 | (plsY or BN128_RS17955) or (BN128_RS16590 and unknown gene) | -
ACOAAGPATAI15: anteisopentadecanoyl-1-acylglycerol-3-phosphate O-acyltransferase | 1-anteisopentadecanoyl-sn-glycerol 3-phosphate (12-methyl-tetradecanoyl, anteiso-C15) + fa4coa,Anteiso-C15:0 CoA Anteisopentadecanoyl-CoA -> Coenzyme A + proton + 1,2-dianteisopentadecanoyl-sn-glycerol 3-phosphate (12-methyl-tetradecanoyl, anteiso-C15) | cytosol | 2.3.1.51 | WP_007870801.1 or BN128_RS16470 | -
DASYNAI15: anteisopentadecanoyl-phosphatidate cytidylyltransferase | CTP + proton + 1,2-dianteisopentadecanoyl-sn-glycerol 3-phosphate (12-methyl-tetradecanoyl, anteiso-C15) -> CDP-1,2-dianteisopentadecanoylglycerol (12-methyl-tetradecanoyl, anteiso-C15) + Diphosphate | cytosol | 2.7.7.41 | cdsA or BN128_RS01315 | -
PGSAAI15: anteisopentadecanoyl-CDPdiacylglycerolsn-glycerol-3-phosphate 3-phosphatidyltransferase | CDP-1,2-dianteisopentadecanoylglycerol (12-methyl-tetradecanoyl, anteiso-C15) + Glycerol 3-phosphate -> CMP + proton + Phosphatidylglycerophosphate (12-methyl-tetradecanoyl, anteiso-C15) | cytosol | 2.7.8.5 | BN128_RS11895 or pgsA | -
PGPPAI15: anteisopentadecanoyl-Phosphatidylglycerophosphate phosphohydrolase | Water + Phosphatidylglycerophosphate (12-methyl-tetradecanoyl, anteiso-C15) -> Phosphatidylglycerol (12-methyl-tetradecanoyl, anteiso-C15) + hydrogenphosphate | cytosol | 3.1.3.27 | (BN128_RS03065 or pgpA) or (pgpB or BN128_RS10460) | -
PSSAAI15: anteisopentadecanoyl-CDPdiacylglycerol-serine O-phosphatidyltransferase | CDP-1,2-dianteisopentadecanoylglycerol (12-methyl-tetradecanoyl, anteiso-C15) + L-serine -> CMP + proton + Phosphatidylserine (12-methyl-tetradecanoyl, anteiso-C15) | cytosol | 2.7.8.8 | BN128_RS14910 | -
G3PATAI17: anteisoheptadecanoyl-glycerol-3-phosphate O-acyltransferase | fa12coa,Anteiso-C17:0 CoA Anteisoheptadecanoyl-CoA + Glycerol 3-phosphate -> 1-anteisoheptadecanoyl-sn-glycerol 3-phosphate (14-methyl-hexadecanoyl, anteiso-C17) + Coenzyme A | cytosol | 2.3.1.15 | (BN128_RS17955 or plsY) or (unknown gene and BN128_RS16590) | -
ACOAAGPATAI17: anteisoheptadecanoyl-1-acylglycerol-3-phosphate O-acyltransferase | 1-anteisoheptadecanoyl-sn-glycerol 3-phosphate (14-methyl-hexadecanoyl, anteiso-C17) + fa12coa,Anteiso-C17:0 CoA Anteisoheptadecanoyl-CoA -> Coenzyme A + 1,2-dianteisoheptadecanoyl-sn-glycerol 3-phosphate (14-methyl-hexadecanoyl, anteiso-C17) | cytosol | 2.3.1.51 | WP_007870801.1 or BN128_RS16470 | -
DASYNAI17: anteisoheptadecanoyl-phosphatidate cytidylyltransferase | CTP + proton + 1,2-dianteisoheptadecanoyl-sn-glycerol 3-phosphate (14-methyl-hexadecanoyl, anteiso-C17) -> CDP-1,2-dianteisoheptadecanoylglycerol (14-methyl-hexadecanoyl, anteiso-C17) + Diphosphate | cytosol | 2.7.7.41 | cdsA or BN128_RS01315 | -
PGSAAI17: anteisoheptadecanoyl-CDPdiacylglycerolsn-glycerol-3-phosphate 3-phosphatidyltransferase | CDP-1,2-dianteisoheptadecanoylglycerol (14-methyl-hexadecanoyl, anteiso-C17) + Glycerol 3-phosphate -> CMP + proton + Phosphatidylglycerophosphate (14-methyl-hexadecanoyl, anteiso-C17) | cytosol | 2.7.8.5 | pgsA or BN128_RS11895 | -
PGPPAI17: anteisoheptadecanoyl-Phosphatidylglycerophosphate phosphohydrolase | Water + Phosphatidylglycerophosphate (14-methyl-hexadecanoyl, anteiso-C17) -> Phosphatidylglycerol (14-methyl-hexadecanoyl, anteiso-C17) + hydrogenphosphate | cytosol | 3.1.3.27 | (pgpA or BN128_RS03065) or (pgpB or BN128_RS10460) | -
PSSAAI17: anteisoheptadecanoyl-CDPdiacylglycerol-serine O-phosphatidyltransferase | CDP-1,2-dianteisoheptadecanoylglycerol (14-methyl-hexadecanoyl, anteiso-C17) + L-serine -> CMP + proton + Phosphatidylserine (14-methyl-hexadecanoyl, anteiso-C17) | cytosol | 2.7.8.8 | BN128_RS14910 | -
PSDAI17: anteisoheptadecanoyl-phosphatidylserine decarboxylase | proton + Phosphatidylserine (14-methyl-hexadecanoyl, anteiso-C17) -> Carbon dioxide + Phosphatidylethanolamine (14-methyl-hexadecanoyl, anteiso-C17) | cytosol | 4.1.1.65 | - | -
G3PATI14: isotetradecanoyl-glycerol-3-phosphate O-acyltransferase | Glycerol 3-phosphate + proton + fa1coa,Iso-C14:0 CoA Isotetradecanoyl-CoA -> 1-isotetradecanoyl-sn-glycerol 3-phosphate (12-methyl-tridecanoyl, iso-C14) + Coenzyme A | cytosol | 2.3.1.15 | (BN128_RS17955 or plsY) or (unknown gene and BN128_RS16590) | -
ACOAAGPATI14: isotetradecanoyl-1-acylglycerol-3-phosphate O-acyltransferase | 1-isotetradecanoyl-sn-glycerol 3-phosphate (12-methyl-tridecanoyl, iso-C14) + fa1coa,Iso-C14:0 CoA Isotetradecanoyl-CoA -> Coenzyme A + proton + 1,2-diisotetradecanoyl-sn-glycerol 3-phosphate (12-methyl-tridecanoyl, iso-C14) | cytosol | 2.3.1.51 | BN128_RS16470 or WP_007870801.1 | -
DASYNI14: isotetradecanoyl-phosphatidate cytidylyltransferase | CTP + proton + 1,2-diisotetradecanoyl-sn-glycerol 3-phosphate (12-methyl-tridecanoyl, iso-C14) -> CDP-1,2-diisotetradecanoylglycerol (12-methyl-tridecanoyl, iso-C14) + Diphosphate | cytosol | 2.7.7.41 | cdsA or BN128_RS01315 | -
PGSAI14: isotetradecanoyl-CDPdiacylglycerolsn-glycerol-3-phosphate 3-phosphatidyltransferase | CDP-1,2-diisotetradecanoylglycerol (12-methyl-tridecanoyl, iso-C14) + Glycerol 3-phosphate -> CMP + proton + Phosphatidylglycerophosphate (12-methyltridecanoyl, iso-C14) | cytosol | 2.7.8.5 | BN128_RS11895 or pgsA | -
PGPPI14: isotetradecanoyl-Phosphatidylglycerophosphate phosphohydrolase | Water + Phosphatidylglycerophosphate (12-methyltridecanoyl, iso-C14) -> Phosphatidylglycerol (12-methyltridecanoyl, iso-C14) + hydrogenphosphate | cytosol | 3.1.3.27 | (pgpA or BN128_RS03065) or (BN128_RS10460 or pgpB) | -
PSSAI14: isotetradecanoyl-CDPdiacylglycerol-serine O-phosphatidyltransferase | CDP-1,2-diisotetradecanoylglycerol (12-methyl-tridecanoyl, iso-C14) + L-serine -> CMP + proton + Phosphatidylserine (12-methyl-tridecanoyl, iso-C14) | cytosol | 2.7.8.8 | BN128_RS14910 | -
G3PATI15: isopentadecanoyl-glycerol-3-phosphate O-acyltransferase | Glycerol 3-phosphate + proton + fa3coa,Iso-C15:0 CoA Isopentadecanoyl-CoA -> 1-isopentadecanoyl-sn-glycerol 3-phosphate (13-methyl-tetradecanoyl, iso-C15) + Coenzyme A | cytosol | 2.3.1.15 | (plsY or BN128_RS17955) or (BN128_RS16590 and unknown gene) | -
ACOAAGPATI15: isopentadecanoyl-1-acylglycerol-3-phosphate O-acyltransferase | 1-isopentadecanoyl-sn-glycerol 3-phosphate (13-methyl-tetradecanoyl, iso-C15) + fa3coa,Iso-C15:0 CoA Isopentadecanoyl-CoA -> Coenzyme A + proton + 1,2-diisopentadecanoyl-sn-glycerol 3-phosphate (13-methyl-tetradecanoyl, iso-C15) | cytosol | 2.3.1.51 | WP_007870801.1 or BN128_RS16470 | -
DASYNI15: isopentadecanoyl-phosphatidate cytidylyltransferase | CTP + proton + 1,2-diisopentadecanoyl-sn-glycerol 3-phosphate (13-methyl-tetradecanoyl, iso-C15) -> CDP-1,2-diisopentadecanoylglycerol (13-methyl-tetradecanoyl, iso-C15) + Diphosphate | cytosol | 2.7.7.41 | cdsA or BN128_RS01315 | -
PGSAI15: isopentadecanoyl-CDPdiacylglycerolsn-glycerol-3-phosphate 3-phosphatidyltransferase | CDP-1,2-diisopentadecanoylglycerol (13-methyl-tetradecanoyl, iso-C15) + Glycerol 3-phosphate -> CMP + proton + Phosphatidylglycerophosphate (13-methyltetradecanoyl, iso-C15) | cytosol | 2.7.8.5 | BN128_RS11895 or pgsA | -
PGPPI15: isopentadecanoyl-Phosphatidylglycerophosphate phosphohydrolase | Water + Phosphatidylglycerophosphate (13-methyltetradecanoyl, iso-C15) -> Phosphatidylglycerol (13-methyltetradecanoyl, iso-C15) + hydrogenphosphate | cytosol | 3.1.3.27 | (BN128_RS03065 or pgpA) or (pgpB or BN128_RS10460) | -
PSSAI15: isopentadecanoyl-CDPdiacylglycerol-serine O-phosphatidyltransferase | CDP-1,2-diisopentadecanoylglycerol (13-methyl-tetradecanoyl, iso-C15) + L-serine -> CMP + proton + Phosphatidylserine (13-methyl-tetradecanoyl, iso-C15) | cytosol | 2.7.8.8 | BN128_RS14910 | -
G3PATI16: isohexadecanoyl-glycerol-3-phosphate O-acyltransferase | Glycerol 3-phosphate + proton + fa6coa,Iso-C16:0 CoA Isohexadecanoyl-CoA -> 1-isohexadecanoyl-sn-glycerol 3-phosphate (14-methyl-pentadecanoyl, iso-C16) + Coenzyme A | cytosol | 2.3.1.15 | (BN128_RS17955 or plsY) or (unknown gene and BN128_RS16590) | -
ACOAAGPATI16: isohexadecanoyl-1-acylglycerol-3-phosphate O-acyltransferase | 1-isohexadecanoyl-sn-glycerol 3-phosphate (14-methyl-pentadecanoyl, iso-C16) + fa6coa,Iso-C16:0 CoA Isohexadecanoyl-CoA -> Coenzyme A + proton + 1,2-diisohexadecanoyl-sn-glycerol 3-phosphate (14-methyl-pentadecanoyl, iso-C16) | cytosol | 2.3.1.51 | BN128_RS16470 or WP_007870801.1 | -
DASYNI16: isohexadecanoyl-phosphatidate cytidylyltransferase | CTP + proton + 1,2-diisohexadecanoyl-sn-glycerol 3-phosphate (14-methyl-pentadecanoyl, iso-C16) -> CDP-1,2-diisohexadecanoylglycerol (14-methyl-pentadecanoyl, iso-C16) + Diphosphate | cytosol | 2.7.7.41 | BN128_RS01315 or cdsA | -
PGSAI16: isohexadecanoyl-CDPdiacylglycerolsn-glycerol-3-phosphate 3-phosphatidyltransferase | CDP-1,2-diisohexadecanoylglycerol (14-methyl-pentadecanoyl, iso-C16) + Glycerol 3-phosphate -> CMP + proton + Phosphatidylglycerophosphate (14-methylpentadecanoyl, iso-C16) | cytosol | 2.7.8.5 | pgsA or BN128_RS11895 | -
PGPPI16: isohexadecanoyl-Phosphatidylglycerophosphate phosphohydrolase | Water + Phosphatidylglycerophosphate (14-methylpentadecanoyl, iso-C16) -> Phosphatidylglycerol (14-methylpentadecanoyl, iso-C16) + hydrogenphosphate | cytosol | 3.1.3.27 | (BN128_RS03065 or pgpA) or (pgpB or BN128_RS10460) | -
PSSAI16: isohexadecanoyl-CDPdiacylglycerol-serine O-phosphatidyltransferase | CDP-1,2-diisohexadecanoylglycerol (14-methyl-pentadecanoyl, iso-C16) + L-serine -> CMP + proton + Phosphatidylserine (14-methyl-pentadecanoyl, iso-C16) | cytosol | 2.7.8.8 | BN128_RS14910 | -
G3PATI17: isoheptadecanoyl-glycerol-3-phosphate O-acyltransferase | Glycerol 3-phosphate + fa11coa, Iso-C17:0 CoA Isoheptadecanoyl-CoA -> 1-isoheptadecanoyl-sn-glycerol 3-phosphate (15-methyl-hexadecanoyl, iso-C17) + Coenzyme A | cytosol | 2.3.1.15 | (plsY or BN128_RS17955) or (unknown gene and BN128_RS16590) | -
ACOAAGPATI17: isoheptadecanoyl-1-acylglycerol-3-phosphate O-acyltransferase | 1-isoheptadecanoyl-sn-glycerol 3-phosphate (15-methyl-hexadecanoyl, iso-C17) + fa11coa, Iso-C17:0 CoA Isoheptadecanoyl-CoA -> Coenzyme A + 1,2-diisoheptadecanoyl-sn-glycerol 3-phosphate (15-methyl-hexadecanoyl, iso-C17) | cytosol | 2.3.1.51 | BN128_RS16470 or WP_007870801.1 | -
DASYNI17: isoheptadecanoyl-phosphatidate cytidylyltransferase | CTP + proton + 1,2-diisoheptadecanoyl-sn-glycerol 3-phosphate (15-methyl-hexadecanoyl, iso-C17) -> CDP-1,2-diisoheptadecanoylglycerol (15-methyl-hexadecanoyl, iso-C17) + Diphosphate | cytosol | 2.7.7.41 | BN128_RS01315 or cdsA | -
PGSAI17: isoheptadecanoyl-CDPdiacylglycerolsn-glycerol-3-phosphate 3-phosphatidyltransferase | CDP-1,2-diisoheptadecanoylglycerol (15-methyl-hexadecanoyl, iso-C17) + Glycerol 3-phosphate -> CMP + proton + Phosphatidylglycerophosphate (15-methyl-hexadecanoyl, iso-C17) | cytosol | 2.7.8.5 | pgsA or BN128_RS11895 | -
PGPPI17: isoheptadecanoyl-Phosphatidylglycerophosphate phosphohydrolase | Water + Phosphatidylglycerophosphate (15-methyl-hexadecanoyl, iso-C17) -> Phosphatidylglycerol (15-methyl-hexadecanoyl, iso-C17) + hydrogenphosphate | cytosol | 3.1.3.27 | (BN128_RS03065 or pgpA) or (BN128_RS10460 or pgpB) | -
PSSAI17: isoheptadecanoyl-CDPdiacylglycerol-serine O-phosphatidyltransferase | CDP-1,2-diisoheptadecanoylglycerol (15-methyl-hexadecanoyl, iso-C17) + L-serine -> CMP + proton + Phosphatidylserine (15-methyl-hexadecanoyl, iso-C17) | cytosol | 2.7.8.8 | BN128_RS14910 | -
PSDI17: isoheptadecanoyl-phosphatidylserine decarboxylase | proton + Phosphatidylserine (15-methyl-hexadecanoyl, iso-C17) -> Carbon dioxide + Phosphatidylethanolamine (15-methyl-hexadecanoyl, iso-C17) | cytosol | 4.1.1.65 | - | -
G3PD1: Glycerol-3-Phosphate Dehydrogenase (NAD) | Glycerol 3-phosphate + Nicotinamide adenine dinucleotide <-> Dihydroxyacetone phosphate + proton + Nicotinamide adenine dinucleotide - reduced | cytosol | 1.1.1.94 | - | -
ALKP: Alkaline Phosphatase | Dihydroxyacetone phosphate + Water -> glycerone + hydrogenphosphate | cytosol | 3.1.3.1 | WP_007797776.1 or WP_044593268.1 | -
G3PD5: glycerol-3-phosphate dehydrogenase (ubiquinone-8) | Glycerol 3-phosphate + Ubiquinone-8 -> Dihydroxyacetone phosphate + Ubiquinol-8 | cytosol | 1.1.99.5 | glpD | -
G3PD6: glycerol-3-phosphate dehydrogenase (menaquinone-8) | Glycerol 3-phosphate + Menaquinone 8 -> Dihydroxyacetone phosphate + Menaquinol 8 | cytosol | 1.1.99.5 | BN128_RS18760 | -
G3PD7: glycerol-3-phosphate dehydrogenase (demethylmenaquinone-8) | 2-Demethylmenaquinone 8 + Glycerol 3-phosphate -> 2-Demethylmenaquinol 8 + Dihydroxyacetone phosphate | cytosol | 1.1.99.5 | BN128_RS18760 | -
G3PD8i: glycerol 3 phosphate dehydrogenase FAD irreversible | Flavin adenine dinucleotide oxidized + Glycerol 3-phosphate -> Dihydroxyacetone phosphate + Flavin adenine dinucleotide reduced | cytosol | - | BN128_RS18760 or glpD | -
GPDGPH: Glycerophosphodiester glycerophosphohydrolase | Glycerophosphodiester + Water <-> Glycerol 3-phosphate + proton + alcohol | cytosol | - | WP_007869508.1 | -
PSSA140: Phosphatidylserine syntase (n-C14:0) | CDP-1,2-ditetradecanoylglycerol + L-serine -> CMP + proton + phosphatidylserine (ditetradecanoyl, n-C14:0) | cytosol | 2.7.8.8 | BN128_RS14910 | -
CHLPCTD: Choline Phosphate Cytididyltransferase | choline phosphate(1-) + CTP + proton -> CDPcholine + Diphosphate | cytosol | 2.7.7.15 | WP_071989928.1 | -
CPCTDTX: Choline-Phosphate Cytidylyltransferase | CTP + proton + N-Trimethyl-2-aminoethylphosphonate -> CMP-N-trimethyl-2-aminoethylphosphonate + Diphosphate | cytosol | 2.7.7.15 | WP_071989928.1 | -
DAGK120: diacylglycerol kinase (n-C12:0) | 1,2-Diacyl-sn-glycerol (didodecanoyl, n-C12:0) + ATP -> ADP + proton + 1,2-didodecanoyl-sn-glycerol 3-phosphate | cytosol | 2.7.1.107 | BN128_RS17950 or CsakCS931_RS18305 | -
DAGK140: diacylglycerol kinase (n-C14:0) | 1,2-Diacyl-sn-glycerol (ditetradecanoyl, n-C14:0) + ATP -> ADP + proton + 1,2-ditetradecanoyl-sn-glycerol 3-phosphate | cytosol | 2.7.1.107 | CsakCS931_RS18305 or BN128_RS17950 | -
DAGK141: diacylglycerol kinase (n-C14:1) | 1,2-Diacyl-sn-glycerol (ditetradec-7-enoyl, n-C14:1) + ATP -> ADP + proton + 1,2-ditetradec-7-enoyl-sn-glycerol 3-phosphate | cytosol | 2.7.1.107 | CsakCS931_RS18305 or BN128_RS17950 | -
DAGK160: diacylglycerol kinase (n-C16:0) | 1,2-Diacyl-sn-glycerol (dihexadecanoyl, n-C16:0) + ATP -> ADP + proton + 1,2-dihexadecanoyl-sn-glycerol 3-phosphate | cytosol | 2.7.1.107 | CsakCS931_RS18305 or BN128_RS17950 | -
DAGK161: diacylglycerol kinase (n-C16:1) | 1,2-Diacyl-sn-glycerol (dihexadec-9-enoyl, n-C16:1) + ATP -> ADP + proton + 1,2-dihexadec-9-enoyl-sn-glycerol 3-phosphate | cytosol | 2.7.1.107 | CsakCS931_RS18305 or BN128_RS17950 | -
DAGK180: diacylglycerol kinase (n-C18:0) | 1,2-Diacyl-sn-glycerol (dioctadecanoyl, n-C18:0) + ATP -> ADP + proton + 1,2-dioctadecanoyl-sn-glycerol 3-phosphate | cytosol | 2.7.1.107 | BN128_RS17950 or CsakCS931_RS18305 | -
DAGK181: diacylglycerol kinase (n-C18:1) | 1,2-Diacyl-sn-glycerol (dioctadec-11-enoyl, n-C18:1) + ATP -> ADP + proton + 1,2-dioctadec-11-enoyl-sn-glycerol 3-phosphate | cytosol | 2.7.1.107 | CsakCS931_RS18305 or BN128_RS17950 | -
EPCTX: Ethanolamine-Phosphate Cytidylyltransferase | (2-Aminoethyl)phosphonate + CTP + proton -> CMP-2-aminoethylphosphonate + Diphosphate | cytosol | 2.7.7.14 | BN128_RS04120 | -
GCPGPH: Glycerol 1,2-cyclic phosphate 2-glycerophosphohydrolase | Glycerol 1,2-cyclic phosphate + Water <-> DL-Glyceryl 1-phosphate | cytosol | - | WP_007869508.1 | -
GPDDA1: Glycerophosphodiester Phosphodiesterase (Glycerophosphocholine) | sn-Glycero-3-phosphocholine + Water -> Choline + Glycerol 3-phosphate + proton | cytosol | 3.1.4.2, 3.1.4.46 | BN128_RS13275 or WP_007869508.1 | -
CHOLDH: Choline dehydrogenase (NADP) | Choline + Nicotinamide adenine dinucleotide phosphate <-> betaine aldehyde + proton + Nicotinamide adenine dinucleotide phosphate - reduced | cytosol | - | WP_007866174.1 or BN128_RS10645 or BN128_RS05540 or WP_007867734.1 or BN128_RS10145 or BN128_RS09320 or BN128_RS21275 | -
GPDDA2: Glycerophosphodiester phosphodiesterase (Glycerophosphoethanolamine) | sn-Glycero-3-phosphoethanolamine + Water -> Ethanolamine + Glycerol 3-phosphate + proton | cytosol | 3.1.4.46 | BN128_RS13275 or WP_007869508.1 | -
GPDDA4: Glycerophosphodiester phosphodiesterase (Glycerophosphoglycerol) | Glycerophosphoglycerol + Water -> Glycerol 3-phosphate + Glycerol + proton | cytosol | 3.1.4.46 | BN128_RS13275 | -
HMR_0634: Phosphatidylcholine:Sterol O-Acyltransferase | cholesterol + Phosphatidylcholine -> lysophosphatidylcholine + cholesterol ester | cytosol | 2.3.1.43 | BN128_RS04650 or WP_007865864.1 | -
LPCHOL23AM: Lysolecithin 2,3-acylmutase | 2-Acyl-Sn-Glycero-3-Phosphocholine <-> lysophosphatidylcholine | cytosol | - | BN128_RS22405 or glmM | -
IAHDGK: anteisoheptadecanoyl-Diacylglycerol kinase | 1,2-Dianteisoheptadecanoyl-sn-glycerol + ATP -> ADP + proton + 1,2-dianteisoheptadecanoyl-sn-glycerol 3-phosphate (14-methyl-hexadecanoyl, anteiso-C17) | cytosol | 2.7.1.107 | BN128_RS17950 or CsakCS931_RS18305 | -
IAPDGK: anteisopentadecanoyl-Diacylglycerol kinase | 1,2-Dianteisopentadecanoyl-sn-glycerol + ATP -> ADP + proton + 1,2-dianteisopentadecanoyl-sn-glycerol 3-phosphate (12-methyl-tetradecanoyl, anteiso-C15) | cytosol | 2.7.1.107 | CsakCS931_RS18305 or BN128_RS17950 | -
IHDGK: isoheptadecanoyl-Diacylglycerol kinase | 1,2-Diisoheptadecanoyl-sn-glycerol + ATP -> ADP + proton + 1,2-diisoheptadecanoyl-sn-glycerol 3-phosphate (15-methyl-hexadecanoyl, iso-C17) | cytosol | 2.7.1.107 | BN128_RS17950 or CsakCS931_RS18305 | -
IHXDGK: isohexadecanoyl-Diacylglycerol kinase | 1,2-Diisohexadecanoyl-sn-glycerol + ATP -> ADP + proton + 1,2-diisohexadecanoyl-sn-glycerol 3-phosphate (14-methyl-pentadecanoyl, iso-C16) | cytosol | 2.7.1.107 | BN128_RS17950 or CsakCS931_RS18305 | -
IPDGK: isopentadecanoyl-Diacylglycerol kinase | 1,2-Diisopentadecanoyl-sn-glycerol + ATP -> ADP + proton + 1,2-diisopentadecanoyl-sn-glycerol 3-phosphate (13-methyl-tetradecanoyl, iso-C15) | cytosol | 2.7.1.107 | CsakCS931_RS18305 or BN128_RS17950 | -
ITDGK: isotetradecanoyl-Diacylglycerol kinase | 1,2-Diisotetradecanoyl-sn-glycerol + ATP -> ADP + proton + 1,2-diisotetradecanoyl-sn-glycerol 3-phosphate (12-methyl-tridecanoyl, iso-C14) | cytosol | 2.7.1.107 | BN128_RS17950 or CsakCS931_RS18305 | -
MEAPCT: CTP:N-methylethanolamine-phosphate cytidylyltransferase | N-methylethanolaminium phosphate(1-) + CTP + proton <-> CDP-N-methylethanolamine + Diphosphate | cytosol | - | WP_007870414.1 or BN128_RS15625 | -
SERPEAPH: Serine-phosphoethanolamine ethanolaminephosphohydrolase | Water + Serine phosphoethanolamine <-> O-phosphonatoethanaminium(1-) + proton + L-serine | cytosol | - | BN128_RS16505 | -
PETHCT: Phosphoethanolamine Cytidyltransferase | CTP + O-phosphonatoethanaminium(1-) + proton -> CDP-ethanolamine(1-) + Diphosphate | cytosol | 2.7.7.14 | BN128_RS04120 | -
AGLPET: Alkyl Acylglycerol Phosphoethanolamine Transferase | 1-alkyl 2-acylglycerol + CDP-ethanolamine(1-) + proton -> 1-alkyl 2-acylglycerol 3-phosphoethanolamine + CMP + Water | cytosol | - | mraY or BN128_RS00865 | -

Genes: BN128_RS07080, fabD, otsB, BN128_RS16470, WP_007870801.1, mraY, BN128_RS00865, WP_071989957.1, BN128_RS07520, WP_007797776.1, WP_044593268.1, BN128_RS07715, WP_071989928.1, WP_007866174.1, BN128_RS10645, BN128_RS05540, WP_007867734.1, BN128_RS10145, BN128_RS09320, BN128_RS21275, BN128_RS10600, BN128_RS04720, BN128_RS17950, CsakCS931_RS18305, BN128_RS01315, cdsA, BN128_RS04120, plsY, BN128_RS17955, BN128_RS16590, glpD, BN128_RS18760, WP_007869508.1, BN128_RS14230, BN128_RS25830, BN128_RS13275, BN128_RS04650, WP_007865864.1, BN128_RS22405, glmM, WP_007870414.1, BN128_RS15625, BN128_RS03065, pgpA, BN128_RS10460, pgpB, pgsA, BN128_RS11895, BN128_RS14910, BN128_RS16505